One subsystem of AGORA2 Escherichia coli KTE95, a genome-scale metabolic model of Escherichia coli KTE95, version 2.01: 43 reactions and 66 genes.

1. 1-Pyrroline-4-hydroxy-2-carboxylate aminohydrolase (decyclizing), EC 3.5.4.22
   1-Pyrroline-4-hydroxy-2-carboxylate + H2O + H+ <=> 2,5-Dioxopentanoate + Ammonium  (cytosol)
   Genes: WGY_RS21165

2. 5-deoxyadenosine nuclosidase
   5-Deoxyadenosine + H2O => 5-deoxyribose + Adenine  (cytosol)

3. acetylglutamate kinase, EC 2.7.2.8
   N-acetyl-L-glutamate(2-) + ATP => N-acetyl-L-gamma-glutamyl phosphate(3-) + ADP  (cytosol)
   Genes: (WGY_RS02385 or WP_024190087.1) or (WGY_RS02385 or WP_024190087.1)

4. Trans-aconitate methyltransferase, EC 2.1.1.144
   trans-Aconitate + S-Adenosyl-L-methionine => E-3-carboxy-2-pentenedioate 6-methyl ester + S-Adenosyl-L-homocysteine  (cytosol)
   Genes: WP_001544571.1 or WGY_RS14970

5. S-Adenosyl-L-methionine:[myelin-basic-protein]-arginine N-omega methyltransferase
   S-Adenosyl-L-methionine + [Myeline basic protein] L-arginine <=> S-Adenosyl-L-homocysteine + H+ + [Myeline basic protein] N(omega)-methyl-L-arginine  (cytosol)
   Genes: WP_001545101.1

6. acetylornithine transaminase, EC 2.6.1.11
   N(2)-acetyl-L-ornithine + 2-Oxoglutarate <=> 2-acetamido-5-oxopentanoate + L-glutamate  (cytosol)
   Genes: WGY_RS05560

7. glutamate 5-kinase, EC 2.7.2.11
   ATP + L-glutamate => ADP + L-Glutamate 5-phosphate  (cytosol)
   Genes: (WGY_RS21820 or WP_001285288.1) or (WP_001308968.1 or WGY_RS06690)

8. Glutamate-5-semialdehyde dehydrogenase, reversible, EC 1.2.1.41
   L-Glutamate 5-phosphate + H+ + NADPH <=> L-Glutamate 5-semialdehyde + NADP+ + phosphate  (cytosol)
   Genes: WGY_RS21815

9. Adenosylmethionine Decarboxylase, EC 4.1.1.50
   S-Adenosyl-L-methionine + H+ => S-Adenosylmethioninamine + CO2  (cytosol)
   Genes: WGY_RS22490

10. allophanate hydrolase, EC 3.5.1.54
   Allophanate + H2O + 3 H+ => 2 CO2 + 2 Ammonium  (cytosol)
   Genes: WGY_RS19435 and WGY_RS19440

11. amidase, EC 3.5.1.4
   4-Guanidinobutanamide + H2O => 4-Guanidinobutanoate + Ammonium  (cytosol)
   Genes: WGY_RS21930

12. 4-Guanidinobutanoate amidinohydrolase
   4-Guanidinobutanoate + H2O <=> 4-Aminobutanoate + Urea  (cytosol)
   Genes: WGY_RS21510 or WP_001376740.1

13. L-Arginine:glycine amidinotransferase
   4-Aminobutanoate + L-arginine <=> 4-Guanidinobutanoate + Ornithine  (cytosol)
   Genes: WGY_RS18805 or WGY_RS02445 or WGY_RS23020 or WGY_RS10340

14. amidase, EC 3.5.1.4
   H2O + 2-Phenylacetamide => Ammonium + phenylacetate  (cytosol)
   Genes: WGY_RS21930

15. amidase, EC 3.5.1.4
   Acetamide + H2O => Acetate + Ammonium  (cytosol)
   Genes: WGY_RS21930

16. amidase, EC 3.5.1.4
   Acrylamide + H2O => acrylate + Ammonium  (cytosol)
   Genes: WGY_RS21930

17. arginine decarboxylase, EC 4.1.1.19
   L-arginine + H+ => agmatinium(2+) + CO2  (cytosol)
   Genes: WGY_RS01595 or WGY_RS07685 or (WP_000978644.1 or WP_001295380.1)

18. agmatinase, EC 3.5.3.11
   agmatinium(2+) + H2O => Putrescine + Urea  (cytosol)
   Genes: WP_000105566.1 or WGY_RS07695

19. Spermidine:putrescine 4-aminobutyltransferase
   Putrescine + Spermidine <=> trimethylenediaminium + Homospermidine  (cytosol)
   Genes: WP_001309892.1 or WGY_RS02490

20. Putrescine:putrescine 4-aminobutyltransferase (ammonia-forming)
   2 Putrescine <=> Homospermidine + Ammonium  (cytosol)
   Genes: WP_001309892.1 or WGY_RS02490

21. Putrescine Transaminase, EC 2.6.1.29
   2-Oxoglutarate + Putrescine => 4-Aminobutanal + L-glutamate  (cytosol)
   Genes: WGY_RS06890 or WP_001309772.1

22. Arginine racemase
   L-arginine <=> D-arginine  (cytosol)
   Genes: WGY_RS10895 or WGY_RS02950

23. Arginine succinyltransferase, EC 2.3.1.109
   L-arginine + Succinyl-CoA => CoA + H+ + N2-Succinyl-L-arginine  (cytosol)
   Genes: WP_000989419.1 or WGY_RS14010

24. Succinylarginine dihydrolase, EC 2.6.1.69
   2 H2O + 2 H+ + N2-Succinyl-L-arginine => CO2 + 2 Ammonium + N2-Succinyl-L-ornithine  (cytosol)
   Genes: WP_001544598.1 or WGY_RS14020

25. Succinylornithine transaminase, EC 2.6.1.81
   2-Oxoglutarate + N2-Succinyl-L-ornithine => L-glutamate + N2-Succinyl-L-glutamate 5-semialdehyde  (cytosol)
   Genes: WGY_RS14005

26. Succinylglutamic semialdehyde dehydrogenase, EC 1.2.1.71
   H2O + NAD+ + N2-Succinyl-L-glutamate 5-semialdehyde => 2 H+ + NADH + N2-Succinyl-L-glutamate  (cytosol)
   Genes: WGY_RS14015

27. Succinylglutamate desuccinylase, EC 3.5.1.96
   H2O + N2-Succinyl-L-glutamate => L-glutamate + Succinate  (cytosol)
   Genes: (WP_000368497.1 or WGY_RS14025) or (WGY_RS14025 or WP_000368497.1)

28. Carbamate kinase
   ATP + CO2 + Ammonium => ADP + Carbamoyl phosphate + 2 H+  (cytosol)
   Genes: WP_000855392.1 or WGY_RS21580 or WGY_RS20625 or WP_001545259.1

29. N-acetylornithine carbamoyltransferase, EC 2.1.3.9
   N(2)-acetyl-L-ornithine + Carbamoyl phosphate => N-Acetyl-L-citrulline + phosphate  (cytosol)
   Genes: WP_000087308.1 or WGY_RS07705 or WGY_RS10335 or WP_000098613.1

30. Creatinine iminohydrolase
   creatinine + H2O + H+ <=> N-Methylhydantoin + Ammonium  (cytosol)
   Genes: WGY_RS16300 or WP_001176295.1

31. L-Erythro-4-Hydroxyglutamate:2-Oxoglutarate Aminotransferase, EC 2.6.1.1
   2-Oxoglutarate + erythro-4-hydroxy-L-glutamate(1-) => 4-hydroxy-2-oxoglutarate(2-) + L-glutamate  (cytosol)
   Genes: WGY_RS18080 or WP_000462687.1

32. 2-dehydro-3-deoxy-phosphogluconate aldolase, EC 4.1.2.14
   4-hydroxy-2-oxoglutarate(2-) <=> glyoxylate + Pyruvate  (cytosol)
   Genes: (WGY_RS13500 and WGY_RS13500) or WGY_RS13500

33. gamma-glutamyl-gamma aminobutyric acid dehydrogenase, EC 1.2.1.-
   gamma-glutamyl-gamma-butyraldehyde + H2O + NADP+ <=> gamma-glutamyl-gamma aminobutyric acid + 2 H+ + NADPH  (cytosol)
   Genes: WGY_RS16180 or (WP_001289165.1 or WGY_RS05200 or WP_000799946.1)

34. Gamma-glutamyl-gamma aminobutyric acid dehydrogenase, NAD, EC 1.2.1.-
   gamma-glutamyl-gamma-butyraldehyde + H2O + NAD+ <=> gamma-glutamyl-gamma aminobutyric acid + 2 H+ + NADH  (cytosol)
   Genes: WGY_RS16180 or (WP_001289165.1 or WGY_RS05200 or WP_000799946.1)

35. methylthioadenosine nucleosidase, EC 3.2.2.16
   5-Methylthioadenosine + H2O => 5-Methylthio-D-ribose + Adenine  (cytosol)
   Genes: WGY_RS22295 and WGY_RS22295

36. L-ProlineNADP+ 5-oxidoreductase, EC 1.5.1.2
   NADP+ + L-proline <=> 1-Pyrroline-5-carboxylate + 2 H+ + NADPH  (cytosol)
   Genes: WGY_RS21305 or WP_001304841.1

37. L-ProlineNAD+ 5-Oxidoreductase, EC 1.5.1.2, 1.5.99.8
   NAD+ + L-proline => 1-Pyrroline-5-carboxylate + 2 H+ + NADH  (cytosol)
   Genes: WGY_RS21305 or WP_001304841.1

38. Proline Dehydrogenase, EC 1.5.-.-, 1.5.99.8
   FAD + L-proline => 1-Pyrroline-5-carboxylate + FADH2 + H+  (cytosol)
   Genes: WGY_RS17720

39. Proline dehydrogenase (trans-4-Hydroxy-L-proline), EC 1.5.99.8
   trans-4-hydroxy-L-proline + FAD <=> L-1-Pyrroline-3-hydroxy-5-carboxylate + FADH2 + H+  (cytosol)
   Genes: WGY_RS17720

40. Glutathionylspermidine amidase, EC 3.5.1.78
   Glutathionylspermidine + H2O => Reduced glutathione + Spermidine  (cytosol)
   Genes: WGY_RS07290

41. Glutathionylspermidine synthetase, EC 6.3.1.8
   ATP + Reduced glutathione + Spermidine => ADP + Glutathionylspermidine + H+ + phosphate  (cytosol)
   Genes: WGY_RS07290

42. Spermidine acetyltransferase, EC 2.3.1.57
   Acetyl-CoA + Spermidine => N(1)-acetylspermidinium(2+) + CoA + H+  (cytosol)
   Genes: WP_001138584.1 or WGY_RS14825

43. Spermidine acetyltransferase (N8), EC 2.3.1.57, 2.6.1.29
   Acetyl-CoA + Spermidine => CoA + H+ + N(8)-acetylspermidinium(2+)  (cytosol)
   Genes: WP_001138584.1 or WGY_RS14825

Genes: WGY_RS21165, WGY_RS21510, WP_001376740.1, WGY_RS02385, WP_024190087.1, WP_000087308.1, WGY_RS07705, WGY_RS10335, WP_000098613.1, WP_001544571.1, WGY_RS14970, WGY_RS05560, WGY_RS22490, WP_000105566.1, WGY_RS07695, WGY_RS19435, WGY_RS19440, WGY_RS21930, WGY_RS18805, WGY_RS02445, WGY_RS23020, WGY_RS10340, WGY_RS01595, WGY_RS07685, WP_000978644.1, WP_001295380.1, WGY_RS10895, WGY_RS02950, WP_000989419.1, WGY_RS14010, WP_000855392.1, WGY_RS21580, WGY_RS20625, WP_001545259.1, WGY_RS16300, WP_001176295.1, WGY_RS13500, WGY_RS18080, WP_000462687.1, WGY_RS21815, WGY_RS16180, WP_001289165.1, WGY_RS05200, WP_000799946.1, WGY_RS21820, WP_001285288.1, WP_001308968.1, WGY_RS06690, WGY_RS07290, WP_001545101.1, WGY_RS22295, WGY_RS21305, WP_001304841.1, WGY_RS17720, WP_001309892.1, WGY_RS02490, WGY_RS06890, WP_001309772.1, WP_001544598.1, WGY_RS14020, WP_000368497.1, WGY_RS14025, WGY_RS14015, WGY_RS14005, WP_001138584.1, WGY_RS14825

Subsystem: Arginine and proline metabolism